guanosine ribonucleotides de novo biosynthesis in Enterobacter hormaechei
Subsystem of Enterobacter-Hormaechei (paromita98/RECONSTRUCTION-OF-GENOME-SCALE-METABOLIC-MODEL), a genome-scale metabolic model of Enterobacter hormaechei. It holds 19 reactions and 4 genes.

1. ATP:2'-deoxy-5-hydroxymethylcytidine-5'-diphosphate phosphotransferase (rxn00107_c0), EC 2.7.4.6
   ATP + 2'-Deoxy-5-hydroxymethylcytidine-5'-diphosphate <-> ADP + 2'-Deoxy-5-hydroxymethylcytidine-5'-triphosphate  (cytosol)
   Genes: NZ_CP035385_1_3458865_3458437

2. ATP:UDP phosphotransferase (rxn00117_c0), EC 2.7.4.6
   ATP + UDP <-> ADP + UTP  (cytosol)
   Genes: NZ_CP035385_1_3458865_3458437

3. ATP:GDP phosphotransferase (rxn00237_c0), EC 2.7.4.6
   ATP + GDP <-> ADP + GTP  (cytosol)
   Genes: NZ_CP035385_1_3458865_3458437

4. ATP:nucleoside-diphosphate phosphotransferase (rxn00238_c0), EC 2.7.4.6
   ATP + NDP <-> ADP + NTP  (cytosol)
   Genes: NZ_CP035385_1_3458865_3458437

5. ATP:CDP phosphotransferase (rxn00409_c0), EC 2.7.4.6
   ATP + CDP <-> ADP + CTP  (cytosol)
   Genes: NZ_CP035385_1_3458865_3458437

6. ATP:IDP phosphotransferase (rxn00515_c0), EC 2.7.4.6
   ATP + IDP <-> ADP + ITP  (cytosol)
   Genes: NZ_CP035385_1_3458865_3458437

7. IMP:NAD+ oxidoreductase (rxn00834_c0), EC 1.1.1.205, 1.2.1.14
   H2O + NAD + IMP <-> H+ + NADH + XMP  (cytosol)
   Genes: NZ_CP035385_1_3444824_3443373

8. Xanthosine-5'-phosphate:ammonia ligase (AMP-forming) (rxn00916_c0), EC 6.3.5.2, 6.3.4.1
   NH3 + ATP + XMP -> PPi + 3 H+ + AMP + GMP  (cytosol)
   Genes: NZ_CP035385_1_3443295_3441721

9. ATP:GMP phosphotransferase (rxn00239_c0), EC 2.7.4.8
   H+ + ATP + GMP <-> ADP + GDP  (cytosol)
   Genes: NZ_CP035385_1_122656_122036

10. Xanthosine-5'-phosphate:L-glutamine amido-ligase (AMP-forming) (rxn00917_c0), EC 6.3.5.2, 6.3.4.1
   H2O + ATP + L-Glutamine + XMP -> PPi + 3 H+ + L-Glutamate + AMP + GMP  (cytosol)
   Genes: NZ_CP035385_1_3443295_3441721

11. ATP:dADP phosphotransferase (rxn00839_c0), EC 2.7.4.6
   ATP + dADP <-> ADP + dATP  (cytosol)
   Genes: NZ_CP035385_1_3458865_3458437

12. ATP:(d)GMP phosphotransferase (rxn01509_c0), EC 2.7.4.8
   H+ + ATP + dGMP <-> ADP + dGDP  (cytosol)
   Genes: NZ_CP035385_1_122656_122036

13. ATP:dGDP phosphotransferase (rxn01353_c0), EC 2.7.4.6
   ATP + dGDP <-> ADP + dGTP  (cytosol)
   Genes: NZ_CP035385_1_3458865_3458437

14. ATP:dTDP phosphotransferase (rxn01512_c0), EC 2.7.4.6
   ATP + dTDP <-> ADP + TTP  (cytosol)
   Genes: NZ_CP035385_1_3458865_3458437

15. ATP:dCDP phosphotransferase (rxn01673_c0), EC 2.7.4.6
   ATP + dCDP <-> ADP + dCTP  (cytosol)
   Genes: NZ_CP035385_1_3458865_3458437

16. ATP:dUDP phosphotransferase (rxn01678_c0), EC 2.7.4.6
   ATP + dUDP <-> ADP + dUTP  (cytosol)
   Genes: NZ_CP035385_1_3458865_3458437

17. ATP:dIDP phosphotransferase (rxn02517_c0), EC 2.7.4.6
   ATP + dIDP <-> ADP + dITP  (cytosol)
   Genes: NZ_CP035385_1_3458865_3458437

18. 6-thioinosine 5'-monophosphate:NAD+ oxidoreductase (rxn11768_c0), EC 1.1.1.205, 1.2.1.14
   H2O + NAD + 6-Thioinosine 5'-monophosphate <-> H+ + NADH + 6-Thioxanthine 5'-monophosphate  (cytosol)
   Genes: NZ_CP035385_1_3444824_3443373

19. 6-thioxanthine 5'-monophosphate:L-glutamine amido-ligase (AMP-forming) (rxn11772_c0), EC 6.3.5.2, 6.3.4.1
   H2O + ATP + L-Glutamine + 6-Thioxanthine 5'-monophosphate -> PPi + 3 H+ + L-Glutamate + AMP + 6-Thioguanosine monophosphate  (cytosol)
   Genes: NZ_CP035385_1_3443295_3441721

Genes: NZ_CP035385_1_3458865_3458437, NZ_CP035385_1_122656_122036, NZ_CP035385_1_3444824_3443373, NZ_CP035385_1_3443295_3441721